One subsystem of No description (dengxiao01/model_contorl), a genome-scale metabolic model of Leptospira interrogans serovar Lai str. 56601: 13 reactions and 14 genes.
The model file names no subsystems; reactions are grouped by the subsystem or pathway that their identifiers have in BiGG, VMH, KEGG or MetaCyc, so a group may be only a fragment of its pathway.

1. mnxr102137, EC 2.1.3.3, 2.1.3.6
   carbamoyl phosphate + L-ornithine <=> H(+) + L-citrulline + phosphate  (generic compartment 1)
   Genes: argF;LA_2840

2. mnxr138060, EC 6.3.4.5
   L-aspartate + ATP + L-citrulline <=> diphosphate + N-(L-Arginino)succinate + AMP  (generic compartment 1)
   Genes: argG;LA_4165

3. mnxr138059, EC 4.3.2.1
   H(+) + fumarate + L-arginine <=> N-(L-Arginino)succinate  (generic compartment 1)
   Genes: argH;LA_2076

4. mnxr125830, EC 4.2.1.109
   5-methylsulfanyl-2,3-dioxopentyl phosphate + H2O <=> S-methyl-5-thio-D-ribulose 1-phosphate  (generic compartment 1)
   Genes: mtnB;LB_292

5. mnxr188460, EC 5.3.1.23
   S-methyl-5-thio-alpha-D-ribose 1-phosphate <=> S-methyl-5-thio-D-ribulose 1-phosphate  (generic compartment 1)
   Genes: mtnA;LA_2868

6. mnxr188451, EC 2.4.2.28
   S-methyl-5'-thioadenosine + phosphate <=> S-methyl-5-thio-alpha-D-ribose 1-phosphate + adenine  (generic compartment 1)
   Genes: mtnP;LA_4248

7. mnxr190583, EC 4.1.1.19, 4.1.1.50
   (S)-S-adenosyl-L-methionine + H(+) <=> S-adenosyl 3-(methylsulfanyl)propylamine + CO2  (generic compartment 1)
   Genes: speH;LB_314.1

8. mnxr95530, EC 1.2.1.38
   N-acetyl-L-glutamate 5-semialdehyde + NADP(+) + phosphate <=> N-acetyl-L-glutamyl 5-phosphate + H(+) + NADPH  (generic compartment 1)
   Genes: argC;LA_2178

9. mnxr95256, EC 2.7.2.8
   N-acetyl-L-glutamyl 5-phosphate + ADP <=> ATP + N-acetyl-L-glutamate  (generic compartment 1)
   Genes: argB;LB_114

10. mnxr190531, EC 2.3.1.1, 2.3.1.183, 6.3.4.16
   acetyl-CoA + L-glutamate <=> H(+) + CoA + N-acetyl-L-glutamate  (generic compartment 1)
   Genes: argJ;LA_4105

11. mnxr99896, EC 1.2.1.41
   L-glutamate 5-semialdehyde + NADP(+) + phosphate <=> L-glutamyl 5-phosphate + H(+) + NADPH  (generic compartment 1)
   Genes: proA;LA_0854

12. mnxr100277, EC 2.7.2.11
   L-glutamyl 5-phosphate + ADP <=> ATP + L-glutamate  (generic compartment 1)
   Genes: proB;LA_0853

13. mnxr96485, EC 6.3.4.16, 6.3.5.5
   carbamoyl phosphate + 2 H(+) + 2 ADP + L-glutamate + phosphate <=> L-glutamine + 2 ATP + hydrogencarbonate + H2O  (generic compartment 1)
   Genes: carA;LA_1239 or carB;LA_0727

Subsystem: Arginine and proline metabolism